Path2Models BMID000000142695: Naphthalene degradation
Organism: Ruminococcus champanellensis (strain DSM 18848 / JCM 17042 / 18P13)
2 reactions and 1 gene.
The model assigns no subsystems; reactions are grouped by the KEGG pathway of their KEGG reaction, so a group may be only a fragment of its pathway. Arrows are two-way because the pipeline did not curate directions.

1. 1-hydroxymethylnaphthalene:NAD+ oxidoreductase (MNXR16994_i), EC 1.1.1.1
   H(+) + NADH(2-) + 1-naphthaldehyde <-> (1-naphthyl)methanol + NAD(+)  (intracellular)
   Genes: adhE [RUM_00890]

2. (2-naphthyl)methanol:NAD+ oxidoreductase (MNXR12173_i), EC 1.1.1.1, 1.1.1.90
   H(+) + NADH(2-) + 2-naphthaldehyde <-> (2-naphthyl)methanol + NAD(+)  (intracellular)
   Genes: adhE [RUM_00890]